Glutathione metabolism in Vibrio parahaemolyticus AQ3810
Subsystem of AGORA2 Vibrio parahaemolyticus AQ3810, a genome-scale metabolic model of Vibrio parahaemolyticus AQ3810, version 2.01. It holds 14 reactions and 24 genes.

1. Alanyl Aminopeptidase (Cys-Gly), EC 3.4.11.1, 3.4.11.2, 3.4.11.23, 3.4.13.-, 3.4.13.18
   L-cysteinylglycine + Water -> L-cysteine + Glycine  (cytosol)
   Genes: D030_RS19500 or D030_RS09475 or D030_RS23920 or D030_RS09025 or D030_RS09025

2. Gamma-Glutamylcysteine Synthetase, EC 6.3.2.2
   ATP + L-cysteine + L-glutamate -> ADP + gamma-L-Glutamyl-L-cysteine + proton + hydrogenphosphate  (cytosol)
   Genes: D030_RS18305 or WP_005462538.1

3. Glutathione Synthetase, EC 6.3.2.3
   ATP + gamma-L-Glutamyl-L-cysteine + Glycine -> ADP + Reduced glutathione + proton + hydrogenphosphate  (cytosol)
   Genes: D030_RS09915 or WP_005461718.1

4. glutathione:NADP+ oxidoreductase (CoA-acylating)
   Coenzyme A + Reduced glutathione + Nicotinamide adenine dinucleotide phosphate <-> CoA-glutathione + Nicotinamide adenine dinucleotide phosphate - reduced  (cytosol)
   Genes: WP_005461029.1 or D030_RS22765 or D030_RS22730

5. Glutathione: 15-HPETE oxidoreductase
   15(S)-HPETE(1-) + 2 Reduced glutathione <-> Oxidized glutathione + Water + (15S)-15-Hydroxy-5,8,11-cis-13-trans-eicosatetraenoate  (cytosol)
   Genes: D030_RS21535 or WP_005460424.1 or WP_005463408.1

6. glutathione disulfide reductase, EC 1.8.1.7
   2 Reduced glutathione + Nicotinamide adenine dinucleotide phosphate <-> Oxidized glutathione + proton + Nicotinamide adenine dinucleotide phosphate - reduced  (cytosol)
   Genes: D030_RS17875

7. Glutathione Peroxidase, EC 1.11.1.9
   2 Reduced glutathione + Hydrogen peroxide -> Oxidized glutathione + 2 Water  (cytosol)
   Genes: (WP_005460424.1 or WP_005463408.1 or D030_RS21535) or (WP_005463408.1 or WP_005460424.1 or D030_RS21535)

8. Glutathione:poly(4-glutamyl-cysteinyl)glycine 4-glutamylcysteinyltransferase
   (gamma-Glutamylcysteine)n-glycine + Reduced glutathione <-> [Glu(-Cys)]n+1-Gly + Glycine  (cytosol)
   Genes: WP_031842829.1

9. (5-L-Glutamyl)-L-Amino-Acid 5-Glutamyltransferase (Cyclizing), EC 2.3.2.4
   gamma-L-Glutamyl-L-cysteine -> 5-oxoprolinate + L-cysteine  (cytosol)
   Genes: WP_005454676.1

10. 5-Oxoproline Amidohydrolase (ATP-Hydrolysing) (Ir), EC 3.5.2.9
   5-oxoprolinate + ATP + 2 Water -> ADP + L-glutamate + proton + hydrogenphosphate  (cytosol)
   Genes: D030_RS00150 or WP_031842061.1

11. (5-Glutamyl)-peptide:amino-acid 5-glutamyltransferase, EC 2.3.2.2
   L-3-Cyanoalanine + L-glutamate + proton <-> gamma-Glutamyl-beta-cyanoalanine + Water  (cytosol)
   Genes: D030_RS11730

12. (5-Glutamyl)-peptide:amino-acid 5-glutamyltransferase, EC 2.3.2.2
   L-3-Cyanoalanine + L-glutamate + 2 proton -> gamma-Glutamyl-3-aminopropiononitrile + Carbon dioxide + Water  (cytosol)
   Genes: D030_RS11730

13. Gamma-glutamyltransferase, EC 2.3.2.2
   L-cysteinylglycine + L-glutamate -> Reduced glutathione + Water  (cytosol)
   Genes: D030_RS11730

14. trypanothione:hydroperoxide oxidoreductase
   N1,N8-Bis(glutathionyl)spermidine + Hydroperoxide <-> Water + ROH + Trypanothione disulfide  (cytosol)
   Genes: WP_005488054.1 or WP_005457655.1 or WP_005463368.1 or WP_005395542.1